One subsystem of Path2Models BMID000000140744, a genome-scale metabolic model of Pasteurella multocida 36950: 32 reactions and 32 genes.
The model assigns no subsystems; reactions are grouped by the KEGG pathway of their KEGG reaction, so a group may be only a fragment of its pathway. Arrows are two-way because the pipeline did not curate directions.

reaction | equation | compartment | EC | gene rule | PMID
ATP:L-aspartate 4-phosphotransferase | ATP + L-aspartate(1-) <-> 4-phosphonato-L-aspartic acid(2-) + ADP | intracellular | 2.7.2.4 | Pmu_02380 or Pmu_12000 or MetaCyc_GJSX_1186_MONOMER | -
L-Aspartate-4-semialdehyde:NADP+ oxidoreductase (phosphorylating) | H(+) + 4-phosphonato-L-aspartic acid(2-) + NADPH <-> L-aspartate 4-semialdehyde + NADP(+) + phosphate | intracellular | 1.2.1.11 | Pmu_19010 or MetaCyc_GJSX_545_MONOMER or MetaCyc_GJSX_1879_MONOMER | -
L-Homoserine:NAD+ oxidoreductase | H(+) + NADH(2-) + L-aspartate 4-semialdehyde <-> L-homoserine zwitterion + NAD(+) | intracellular | 1.1.1.3 | Pmu_12000 | -
L-homoserine:NADP+ oxidoreductase | H(+) + L-aspartate 4-semialdehyde + NADPH <-> L-homoserine zwitterion + NADP(+) | intracellular | 1.1.1.3 | Pmu_12000 or MetaCyc_GJSX_1186_MONOMER | -
Acetyl-CoA:L-homoserine O-acetyltransferase | CoA + O-acetyl-L-homoserine zwitterion <-> acetyl-CoA(4-) + L-homoserine zwitterion | intracellular | 2.3.1.31 | Pmu_09520 or MetaCyc_GJSX_938_MONOMER | -
acetyl-CoA:L-serine O-acetyltransferase | CoA + O-acetyl-L-serine zwitterion <-> acetyl-CoA(4-) + L-serine | intracellular | 2.3.1.30 | Pmu_16820 or MetaCyc_GJSX_1663_MONOMER | -
L-Serine hydro-lyase | 2-aminoacrylic acid + H2O <-> L-serine | intracellular | 4.3.1.17 | Pmu_12880 | -
L-serine hydro-lyase (adding homocysteine; L-cystathionine-forming) | H2O + L-cystathionine dizwitterion <-> homocysteine zwitterion + L-serine | intracellular | 4.2.1.22 | MetaCyc_GJSX_578_MONOMER or MetaCyc_GJSX_2061_MONOMER | -
L-cystathionine L-homocysteine-lyase (deaminating; pyruvate-forming) | H2O + L-cystathionine dizwitterion <-> homocysteine zwitterion + NH4(+) + pyruvate | intracellular | 4.4.1.8 | Pmu_08750 or Pmu_16140 or MetaCyc_GJSX_862_MONOMER or MetaCyc_GJSX_1595_MONOMER | -
5-Methyltetrahydropteroyltri-L-glutamate:L-homocysteine S-methyltransferase | homocysteine zwitterion + 5-methyltetrahydropteroyltri-L-glutamate(4-) <-> tetrahydropteroyltri-L-glutamate(4-) + L-methionine zwitterion | intracellular | 2.1.1.14 | Pmu_04820 or MetaCyc_GJSX_473_MONOMER | -
ATP:L-methionine S-adenosyltransferase | H2O + ATP + L-methionine zwitterion <-> diphosphate(3-) + S-adenosyl-L-methionine + phosphate | intracellular | 2.5.1.6 | Pmu_01330 or MetaCyc_GJSX_131_MONOMER | -
S-Adenosyl-L-methionine:L-homocysteine S-methyltransferase | H(+) + S-adenosyl-L-homocysteine + L-methionine zwitterion <-> homocysteine zwitterion + S-adenosyl-L-methionine | intracellular | 2.1.1.-, 2.1.1.10 | Pmu_04820 or MetaCyc_GJSX_473_MONOMER | -
S-(5-deoxy-D-ribos-5-yl)-L-homocysteine homocysteine-lyase [(4S)-4,5-dihydroxypentan-2,3-dione-forming] | homocysteine zwitterion + (S)-4,5-dihydroxypentane-2,3-dione <-> S-(5-deoxy-D-ribos-5-yl)-L-homocysteine zwitterion | intracellular | 4.4.1.21 | Pmu_01050 or MetaCyc_GJSX_103_MONOMER | -
S-Adenosyl-L-homocysteine homocysteinylribohydrolase | adenine + S-(5-deoxy-D-ribos-5-yl)-L-homocysteine zwitterion <-> S-adenosyl-L-homocysteine + H2O | intracellular | 3.2.2.9 | Pmu_11190 or MetaCyc_GJSX_1105_MONOMER | -
O4-succinyl-L-homoserine:hydrogen sulfide S-(3-amino-3-carboxypropyl)transferase | O-succinyl-L-homoserinate(1-) + hydrogen sulfide <-> homocysteine zwitterion + succinate(2-) | intracellular | 2.5.1.-, 2.5.1.48, 4.2.99.9 | Pmu_01710 | -
O-acetyl-L-homoserine acetate-lyase (L-homocysteine forming) | H(+) + thioredoxin + trioxidosulfanidosulfate(1-) + O-acetyl-L-homoserine zwitterion <-> homocysteine zwitterion + thioredoxin disulfide + acetate + HSO(3)(-) | intracellular | 2.5.1.49 | Pmu_01710 or Pmu_08090 | -
O3-acetyl-L-serine:hydrogen-sulfide 2-amino-2-carboxyethyltransferase | acetate + L-cysteine zwitterion <-> O-acetyl-L-serine zwitterion + hydrogen sulfide | intracellular | 2.5.1.47, 2.5.1.49, 2.5.1.65, 4.2.99.8 | Pmu_20850 or MetaCyc_GJSX_2061_MONOMER | -
O3-Acetyl-L-serine acetate-lyase (adding hydrogen sulfide) | H(+) + S-sulfo-L-cysteine + acetate <-> trioxidosulfanidosulfate(1-) + O-acetyl-L-serine zwitterion | intracellular | 2.5.1.47, 2.5.1.48 | MetaCyc_GJSX_2061_MONOMER | -
L-Cysteine hydrogen-sulfide-lyase (deaminating; pyruvate-forming) | H2O + L-cysteine zwitterion <-> H(+) + NH4(+) + pyruvate + hydrogen sulfide | intracellular | 4.1.99.1, 4.4.1.1, 4.4.1.8 | Pmu_08750 or Pmu_16140 | -
O-acetyl-L-homoserine:hydrogen sulfide S-(3-amino-3-carboxypropyl)transferase | O-acetyl-L-homoserine zwitterion + hydrogen sulfide <-> homocysteine zwitterion + acetate | intracellular | 2.5.1.49, 4.2.99.10, 4.2.99.8 | Pmu_08090 or Pmu_01710 or MetaCyc_GJSX_798_MONOMER | -
O-Acetyl-L-homoserine succinate-lyase (adding cysteine) | H(+) + acetate + L-cystathionine dizwitterion <-> L-cysteine zwitterion + O-acetyl-L-homoserine zwitterion | intracellular | 2.5.1.48, 2.5.1.49, 4.2.99.9 | Pmu_01710 or MetaCyc_GJSX_168_MONOMER | -
O-Succinyl-L-homoserine succinate-lyase (adding cysteine) | H(+) + succinate(2-) + L-cystathionine dizwitterion <-> L-cysteine zwitterion + O-succinyl-L-homoserinate(1-) | intracellular | 2.5.1.48, 4.2.99.9 | Pmu_01710 or MetaCyc_GJSX_168_MONOMER | -
L-cystathionine cysteine-lyase (deaminating; 2-oxobutanoate-forming) | H2O + L-cystathionine dizwitterion <-> NH4(+) + 2-oxobutanoate + L-cysteine zwitterion | intracellular | 4.4.1.1 | MetaCyc_GJSX_2061_MONOMER | -
O-Succinyl-L-homoserine succinate-lyase (deaminating; 2-oxobutanoate-forming) | H(+) + H2O + O-succinyl-L-homoserinate(1-) <-> 2 H(+) + NH4(+) + 2-oxobutanoate + succinate(2-) | intracellular | 2.5.1.48, 4.2.99.9 | Pmu_01710 or MetaCyc_GJSX_168_MONOMER | -
L-methionine methanethiol-lyase (deaminating;2-oxobutanoate-forming) | H2O + L-methionine zwitterion <-> NH4(+) + 2-oxobutanoate + methanethiol | intracellular | 4.4.1.11 | MetaCyc_GJSX_798_MONOMER | -
L-Cystine L-Cysteine-lyase (deaminating) | H2O + L-cystine zwitterion <-> NH4(+) + pyruvate + 3-disulfanyl-L-alanine zwitterion | intracellular | 4.4.1.1, 4.4.1.8 | Pmu_08750 or Pmu_16140 | -
5-Methyltetrahydrofolate:L-homocysteine S-methyltransferase | L-methionine zwitterion + (6S)-5,6,7,8-tetrahydrofolate <-> homocysteine zwitterion + 5-methyltetrahydrofolate(2-) | intracellular | 2.1.1.13, 2.1.1.14 | Pmu_04820 | -
Trimethylaminoacetate:L-homosysteine S-methyltransferase | homocysteine zwitterion + betaine <-> N,N-dimethylglycine zwitterion + L-methionine zwitterion | intracellular | 2.1.1.5 | Pmu_04820 | -
(R)-2-hydroxyacid:NAD+ oxidoreductase | H(+) + NADH(2-) + 3-sulfonatopyruvate(2-) <-> (R)-3-sulfolactate + NAD(+) | intracellular | 1.1.1.-, 1.1.1.272, 1.1.1.337 | MetaCyc_GJSX_2133_MONOMER | -
Methylthioadenosine methylthioribohydrolase | adenine + 5-S-methyl-5-thio-alpha-D-ribofuranose <-> 5'-S-methyl-5'-thioadenosine + H2O | intracellular | 3.2.2.16, 3.2.2.9 | Pmu_11190 or MetaCyc_GJSX_1105_MONOMER | -
S-methyl-5'-thioadenosine:phosphate S-methyl-5-thio-alpha-D-ribosyl-transferase | adenine + S-methyl-5-thio-alpha-D-ribose 1-phosphate(2-) <-> 5'-S-methyl-5'-thioadenosine + phosphate | intracellular | 2.4.2.28 | MetaCyc_GJSX_1105_MONOMER | -
L-cysteate:2-oxoglutarate aminotransferase | 2-oxoglutarate + L-cysteate(1-) <-> 3-sulfonatopyruvate(2-) + L-glutamate | intracellular | 2.6.1.1 | MetaCyc_GJSX_678_MONOMER | -

Subsystem: Cysteine and methionine metabolism